Biosynthesis of nucleotide sugars - Amycolatopsis coloradensis
KEGG pathway acor01250
Organism: Amycolatopsis coloradensis (Prokaryotes > Bacteria > Actinomycetota > Amycolatopsis)
Genes are placed on KEGG's reference pathway by orthology. The organism may not use every step.
Only part of this genome's gene assignments is listed here.
Class: Pathway map

UDP-MurNAc biosynthesis, Fru-6P => UDP-MurNAc (module M00995, complete in this genome):
(1) D-Fructose 6-phosphate => D-Glucosamine 6-phosphate. Reaction R00768.
(2) D-Glucosamine 6-phosphate => alpha-D-Glucosamine 1-phosphate. alpha-D-Glucosamine 1-phosphate <=> D-Glucosamine 6-phosphate (R02060, EC 5.4.2.10). Catalysed by phosphoglucosamine mutase: glmM (LCL61_41210).
(3) alpha-D-Glucosamine 1-phosphate => N-Acetyl-alpha-D-glucosamine 1-phosphate. Acetyl-CoA + alpha-D-Glucosamine 1-phosphate <=> CoA + N-Acetyl-alpha-D-glucosamine 1-phosphate (R05332, EC 2.3.1.157). Catalysed by bifunctional UDP-N-acetylglucosamine pyrophosphorylase / glucosamine-1-phosphate N-acetyltransferase: glmU (LCL61_12610).
(4) N-Acetyl-alpha-D-glucosamine 1-phosphate => UDP-N-acetyl-alpha-D-glucosamine. UTP + N-Acetyl-alpha-D-glucosamine 1-phosphate <=> Diphosphate + UDP-N-acetyl-alpha-D-glucosamine (R00416, EC 2.7.7.23). Catalysed by bifunctional UDP-N-acetylglucosamine pyrophosphorylase / glucosamine-1-phosphate N-acetyltransferase: glmU.
(5) UDP-N-acetyl-alpha-D-glucosamine => UDP-N-acetyl-3-(1-carboxyvinyl)-D-glucosamine. Phosphoenolpyruvate + UDP-N-acetyl-alpha-D-glucosamine <=> UDP-N-acetyl-3-(1-carboxyvinyl)-D-glucosamine + Orthophosphate (R00660, EC 2.5.1.7). Catalysed by UDP-N-acetylglucosamine 1-carboxyvinyltransferase: murA (LCL61_35250).
(6) UDP-N-acetyl-3-(1-carboxyvinyl)-D-glucosamine => UDP-N-acetylmuramate. UDP-N-acetylmuramate + NAD+ <=> UDP-N-acetyl-3-(1-carboxyvinyl)-D-glucosamine + NADH + H+ (R03191, EC 1.3.1.98). Catalysed by UDP-N-acetylmuramate dehydrogenase: LCL61_11630. Alternatively: UDP-N-acetylmuramate + NADP+ <=> UDP-N-acetyl-3-(1-carboxyvinyl)-D-glucosamine + NADPH + H+ (R03192, EC 1.3.1.98). Catalysed by UDP-N-acetylmuramate dehydrogenase: LCL61_11630.

dTDP-L-Rha biosynthesis, Glc-1P => dTDP-L-Rha (module M00793, complete in this genome):
(1) D-Glucose 1-phosphate => dTDP-glucose. dTTP + D-Glucose 1-phosphate <=> Diphosphate + dTDP-glucose (R02328, EC 2.7.7.24). Catalysed by glucose-1-phosphate thymidylyltransferase: rfbA (LCL61_41815).
(2) dTDP-glucose => dTDP-4-oxo-6-deoxy-D-glucose. dTDP-glucose <=> dTDP-4-oxo-6-deoxy-D-glucose + H2O (R06513, EC 4.2.1.46). Catalysed by dTDP-glucose 4,6-dehydratase: LCL61_28150, rfbB (LCL61_39770).
(3) dTDP-4-oxo-6-deoxy-D-glucose => dTDP-4-dehydro-beta-L-rhamnose. Reaction R06514.
(4) dTDP-4-dehydro-beta-L-rhamnose => dTDP-L-rhamnose. dTDP-L-rhamnose + NADP+ <=> dTDP-4-dehydro-beta-L-rhamnose + NADPH + H+ (R02777, EC 1.1.1.133). Catalysed by dTDP-4-dehydrorhamnose reductase: rfbD (LCL61_39765).

Further reactions:
- Sedoheptulose 7-phosphate <=> D-glycero-beta-D-manno-Heptose 7-phosphate (R05645, EC 5.3.1.28). Catalysed by D-sedoheptulose 7-phosphate isomerase: LCL61_27955.
- dTDP-4-oxo-2,6-dideoxy-D-glucose => dTDP-4-oxo-2,3,6-trideoxy-D-glucose. dTDP-4-oxo-2,6-dideoxy-D-glucose + Reduced ferredoxin + H+ <=> dTDP-4-oxo-2,3,6-trideoxy-D-glucose + H2O + Oxidized ferredoxin (R08930, EC 4.2.1.164). Catalysed by dTDP-4-dehydro-2,6-dideoxy-D-glucose 3-dehydratase: rfbH (LCL61_12210).
- dTDP-3,4-dioxo-2,6-dideoxy-D-glucose => dTDP-3-amino-2,3,6-trideoxy-4-keto-D-glucose. dTDP-3,4-dioxo-2,6-dideoxy-D-glucose + L-Glutamate <=> dTDP-3-amino-2,3,6-trideoxy-4-keto-D-glucose + 2-Oxoglutarate (R06631, EC 2.6.1.-). Catalysed by dTDP-3-amino-2,3,6-trideoxy-4-keto-D-glucose/dTDP-3-amino-3,4,6-trideoxy-alpha-D-glucose/dTDP-2,6-dideoxy-D-kanosamine transaminase: LCL61_00280.
- dTDP-3-oxo-4,6-dideoxy-D-glucose => dTDP-3-amino-3,4,6-trideoxy-D-glucose. dTDP-3-oxo-4,6-dideoxy-D-glucose + L-Glutamate <=> dTDP-3-amino-3,4,6-trideoxy-D-glucose + 2-Oxoglutarate (R06426, EC 2.6.1.106). Catalysed by dTDP-3-amino-2,3,6-trideoxy-4-keto-D-glucose/dTDP-3-amino-3,4,6-trideoxy-alpha-D-glucose/dTDP-2,6-dideoxy-D-kanosamine transaminase: LCL61_00280.
- dTDP-3-oxo-2,6-dideoxy-D-glucose <=> dTDP-2,6-dideoxy-D-kanosamine (R08928). Catalysed by dTDP-3-amino-2,3,6-trideoxy-4-keto-D-glucose/dTDP-3-amino-3,4,6-trideoxy-alpha-D-glucose/dTDP-2,6-dideoxy-D-kanosamine transaminase: LCL61_00280.
- Sedoheptulose 7-phosphate <=> D-glycero-alpha-D-manno-Heptose 7-phosphate (R09769, EC 5.3.1.28). Catalysed by D-sedoheptulose 7-phosphate isomerase: LCL61_27955.
- alpha-D-Glucose => alpha-D-Glucose 6-phosphate. ATP + alpha-D-Glucose <=> ADP + alpha-D-Glucose 6-phosphate (R01786, EC 2.7.1.2). Catalysed by glucokinase: LCL61_32395.
- dTDP-4-oxo-6-deoxy-D-glucose <=> dTDP-4-oxo-6-deoxy-D-allose (R06437, EC 5.1.3.27). Catalysed by dTDP-4-dehydro-6-deoxy-D-glucose 3-epimerase: LCL61_28155.
- alpha-D-Galactose => alpha-D-Galactose 1-phosphate. ATP + alpha-D-Galactose <=> ADP + alpha-D-Galactose 1-phosphate (R01092, EC 2.7.1.6). Catalysed by galactokinase: galK (LCL61_32565).
- UDP-N-acetyl-alpha-D-glucosamine <=> UDP-N-acetyl-D-mannosamine (R00420, EC 5.1.3.14). Catalysed by UDP-N-acetylglucosamine 2-epimerase (non-hydrolysing): LCL61_02030, wecB (LCL61_41090).

Modules complete in this genome:
- UDP-Gal biosynthesis, Gal => UDP-Gal (M00554)
- dTDP-L-Rha biosynthesis, Glc-1P => dTDP-L-Rha (M00793)
- UDP-GlcNAc biosynthesis, prokaryotes, Fru-6P => UDP-GlcNAc (M00909)
- UDP-MurNAc biosynthesis, Fru-6P => UDP-MurNAc (M00995)
